Fatty acid synthesis in Acinetobacter baumannii AB 909 05
Subsystem of AGORA2 Acinetobacter baumannii AB 909 05, a genome-scale metabolic model of Acinetobacter baumannii AB 909 05, version 2.01. It holds 131 reactions and 26 genes.

1. 10-methyl-trans-undec-2-enoyl-ACPNAD+ oxidoreductase (A-specific), EC 1.3.1.9
   10-methyl-trans-undec-2-enoyl-ACP + H+ + NADH → 10-methyl-undecanoyl-ACP + NAD+  (cytosol)
   Genes: B767_RS0112825

2. 10-methyl-undecanoyl-ACPmalonyl-[acyl-carrier-protein] C-acyltransferase (decarboxylating), EC 2.3.1.41
   10-methyl-undecanoyl-ACP + H+ + Malonyl-[acyl-carrier protein] → 12-methyl-3-oxo-tridecanoyl-ACP + acyl carrier protein + CO2  (cytosol)
   Genes: B767_RS0110190 and unknown gene

3. 12-methyl-3-oxo-tridecanoyl-ACPNADP+ oxidoreductase, EC 1.1.1.100
   12-methyl-3-oxo-tridecanoyl-ACP + H+ + NADPH ⇌ 12-methyl-3-hydroxy-tridecanoyl-ACP + NADP+  (cytosol)
   Genes: B767_RS0114495 or B767_RS0117895 or B767_RS0109715 or B767_RS0113285

4. Fatty-acyl-ACP synthase (n-C14:0ACP), reversed
   acyl carrier protein + CO2 + H2O + Myristoyl-ACP (n-C14:0ACP) + 2 NADP+ → Dodecanoyl-ACP (n-C12:0ACP) + 3 H+ + Malonyl-[acyl-carrier protein] + 2 NADPH  (cytosol)

5. 3-oxoacyl-[acyl-carrier-protein] synthase (n-C14:0), EC 2.3.1.41
   Dodecanoyl-ACP (n-C12:0ACP) + H+ + Malonyl-[acyl-carrier protein] → 3-Oxotetradecanoyl-[acyl-carrier protein] + acyl carrier protein + CO2  (cytosol)
   Genes: (unknown gene and B767_RS0110190) or (B767_RS0115390 or B767_RS0107560)

6. 3-oxoacyl-[acyl-carrier-protein] reductase (n-C14:0), EC 1.1.1.100
   3-Oxotetradecanoyl-[acyl-carrier protein] + H+ + NADPH ⇌ (R)-3-Hydroxytetradecanoyl-[acyl-carrier protein] + NADP+  (cytosol)
   Genes: B767_RS0117895 or B767_RS0114495 or B767_RS0109715 or B767_RS0113285

7. 3-hydroxyacyl-[acyl-carrier-protein] dehydratase (n-C14:0), EC 4.2.1.59
   (R)-3-Hydroxytetradecanoyl-[acyl-carrier protein] → H2O + trans-Tetradec-2-enoyl-[acyl-carrier protein]  (cytosol)

8. enoyl-[acyl-carrier-protein] reductase (NADH) (n-C14:0), EC 1.3.1.9
   H+ + NADH + trans-Tetradec-2-enoyl-[acyl-carrier protein] → Myristoyl-ACP (n-C14:0ACP) + NAD+  (cytosol)
   Genes: B767_RS0112825

9. 3-oxoacyl-[acyl-carrier-protein] synthase (n-C16:0), EC 2.3.1.41
   H+ + Malonyl-[acyl-carrier protein] + Myristoyl-ACP (n-C14:0ACP) → 3-Oxohexadecanoyl-[acyl-carrier protein] + acyl carrier protein + CO2  (cytosol)
   Genes: (unknown gene and B767_RS0110190) or (B767_RS0107560 or B767_RS0115390)

10. 3-oxoacyl-[acyl-carrier-protein] reductase (n-C16:0), EC 1.1.1.100
   3-Oxohexadecanoyl-[acyl-carrier protein] + H+ + NADPH ⇌ R-3-hydroxypalmitoyl-[acyl-carrier protein] + NADP+  (cytosol)
   Genes: B767_RS0117895 or B767_RS0114495 or B767_RS0113285 or B767_RS0109715

11. 3-oxoacyl-[acyl-carrier-protein] synthase (n-C10:0), EC 2.3.1.41
   H+ + Malonyl-[acyl-carrier protein] + Octanoyl-ACP (n-C8:0ACP) → 3-Oxodecanoyl-[acyl-carrier protein] + acyl carrier protein + CO2  (cytosol)
   Genes: (unknown gene and B767_RS0110190) or (B767_RS0115390 or B767_RS0107560)

12. 3-oxoacyl-[acyl-carrier-protein] reductase (n-C10:0), EC 1.1.1.100
   3-Oxodecanoyl-[acyl-carrier protein] + H+ + NADPH ⇌ (R)-3-Hydroxydecanoyl-[acyl-carrier protein] + NADP+  (cytosol)
   Genes: B767_RS0114495 or B767_RS0117895 or B767_RS0113285 or B767_RS0109715

13. 3-hydroxyacyl-[acyl-carrier-protein] dehydratase (n-C10:0), EC 4.2.1.59
   (R)-3-Hydroxydecanoyl-[acyl-carrier protein] → H2O + trans-Dec-2-enoyl-[acyl-carrier protein]  (cytosol)

14. enoyl-[acyl-carrier-protein] reductase (NADH) (n-C10:0), EC 1.3.1.9
   H+ + NADH + trans-Dec-2-enoyl-[acyl-carrier protein] → Decanoyl-ACP (n-C10:0ACP) + NAD+  (cytosol)
   Genes: B767_RS0112825

15. 3-oxoacyl-[acyl-carrier-protein] synthase (n-C12:0), EC 2.3.1.41
   Decanoyl-ACP (n-C10:0ACP) + H+ + Malonyl-[acyl-carrier protein] → 3-Oxododecanoyl-[acyl-carrier protein] + acyl carrier protein + CO2  (cytosol)
   Genes: (B767_RS0110190 and unknown gene) or (B767_RS0107560 or B767_RS0115390)

16. 3-oxoacyl-[acyl-carrier-protein] reductase (n-C12:0), EC 1.1.1.100
   3-Oxododecanoyl-[acyl-carrier protein] + H+ + NADPH ⇌ (R)-3-Hydroxydodecanoyl-[acyl-carrier protein] + NADP+  (cytosol)
   Genes: B767_RS0117895 or B767_RS0114495 or B767_RS0113285 or B767_RS0109715

17. 3-hydroxyacyl-[acyl-carrier-protein] dehydratase (n-C12:0), EC 4.2.1.59
   (R)-3-Hydroxydodecanoyl-[acyl-carrier protein] → H2O + trans-Dodec-2-enoyl-[acyl-carrier protein]  (cytosol)

18. enoyl-[acyl-carrier-protein] reductase (NADH) (n-C12:0), EC 1.3.1.9
   H+ + NADH + trans-Dodec-2-enoyl-[acyl-carrier protein] → Dodecanoyl-ACP (n-C12:0ACP) + NAD+  (cytosol)
   Genes: B767_RS0112825

19. 10-methyl-dodecanoyl-ACPmalonyl-[acyl-carrier-protein] C-acyltransferase (decarboxylating), EC 2.3.1.41
   10-methyl-dodecanoyl-ACP + H+ + Malonyl-[acyl-carrier protein] → 12-methyl-3-oxo-tetra-decanoyl-ACP + acyl carrier protein + CO2  (cytosol)
   Genes: B767_RS0110190 and unknown gene

20. 12-methyl-3-oxo-tetra-decanoyl-ACPNADP+ oxidoreductase, EC 1.1.1.100
   12-methyl-3-oxo-tetra-decanoyl-ACP + H+ + NADPH ⇌ 12-methyl-3-hydroxy-tetra-decanoyl-ACP + NADP+  (cytosol)
   Genes: B767_RS0109715 or B767_RS0113285 or B767_RS0114495 or B767_RS0117895

21. 12-methyl-3-hydroxy-tetra-decanoyl-ACP hydro-lyase, EC 4.2.1.59
   12-methyl-3-hydroxy-tetra-decanoyl-ACP → 12-methyl-trans-tetra-dec-2-enoyl-ACP + H2O  (cytosol)

22. 12-methyl-trans-tetra-dec-2-enoyl-ACPNAD+ oxidoreductase (A-specific), EC 1.3.1.9
   12-methyl-trans-tetra-dec-2-enoyl-ACP + H+ + NADH → 12-methyl-tetra-decanoyl-ACP + NAD+  (cytosol)
   Genes: B767_RS0112825

23. 12-methyl-tetra-decanoyl-ACPmalonyl-[acyl-carrier-protein] C-acyltransferase (decarboxylating), EC 2.3.1.41
   12-methyl-tetra-decanoyl-ACP + H+ + Malonyl-[acyl-carrier protein] → 14-methyl-3-oxo-hexa-decanoyl-ACP + acyl carrier protein + CO2  (cytosol)
   Genes: B767_RS0110190 and unknown gene

24. 14-methyl-3-oxo-hexa-decanoyl-ACPNADP+ oxidoreductase, EC 1.1.1.100
   14-methyl-3-oxo-hexa-decanoyl-ACP + H+ + NADPH ⇌ 14-methyl-3-hydroxy-hexa-decanoyl-ACP + NADP+  (cytosol)
   Genes: B767_RS0109715 or B767_RS0113285 or B767_RS0114495 or B767_RS0117895

25. 14-methyl-3-hydroxy-hexa-decanoyl-ACP hydro-lyase, EC 4.2.1.59
   14-methyl-3-hydroxy-hexa-decanoyl-ACP → 14-methyl-trans-hexa-dec-2-enoyl-ACP + H2O  (cytosol)

26. 14-methyl-trans-hexa-dec-2-enoyl-ACPNAD+ oxidoreductase (A-specific), EC 1.3.1.9
   14-methyl-trans-hexa-dec-2-enoyl-ACP + H+ + NADH → 14-methyl-hexa-decanoyl-ACP + NAD+  (cytosol)
   Genes: B767_RS0112825

27. 11-methyl-dodecanoyl-ACPmalonyl-[acyl-carrier-protein] C-acyltransferase (decarboxylating), EC 2.3.1.41
   11-methyl-dodecanoyl-ACP + H+ + Malonyl-[acyl-carrier protein] → 13-methyl-3-oxo-tetra-decanoyl-ACP + acyl carrier protein + CO2  (cytosol)
   Genes: B767_RS0110190 and unknown gene

28. 13-methyl-3-oxo-tetra-decanoyl-ACPNADP+ oxidoreductase, EC 1.1.1.100
   13-methyl-3-oxo-tetra-decanoyl-ACP + H+ + NADPH ⇌ 13-methyl-3-hydroxy-tetra-decanoyl-ACP + NADP+  (cytosol)
   Genes: B767_RS0117895 or B767_RS0114495 or B767_RS0113285 or B767_RS0109715

29. 13-methyl-3-hydroxy-tetra-decanoyl-ACP hydro-lyase, EC 4.2.1.59
   13-methyl-3-hydroxy-tetra-decanoyl-ACP → 13-methyl-trans-tetra-dec-2-enoyl-ACP + H2O  (cytosol)

30. 13-methyl-trans-tetra-dec-2-enoyl-ACPNAD+ oxidoreductase (A-specific), EC 1.3.1.9
   13-methyl-trans-tetra-dec-2-enoyl-ACP + H+ + NADH → 13-methyl-tetra-decanoyl-ACP + NAD+  (cytosol)
   Genes: B767_RS0112825

31. 13-methyl-tetra-decanoyl-ACPmalonyl-[acyl-carrier-protein] C-acyltransferase (decarboxylating), EC 2.3.1.41
   13-methyl-tetra-decanoyl-ACP + H+ + Malonyl-[acyl-carrier protein] → 15-methyl-3-oxo-hexa-decanoyl-ACP + acyl carrier protein + CO2  (cytosol)
   Genes: unknown gene and B767_RS0110190

32. 15-methyl-3-oxo-hexa-decanoyl-ACPNADP+ oxidoreductase, EC 1.1.1.100
   15-methyl-3-oxo-hexa-decanoyl-ACP + H+ + NADPH ⇌ 15-methyl-3-hydroxy-hexa-decanoyl-ACP + NADP+  (cytosol)
   Genes: B767_RS0117895 or B767_RS0114495 or B767_RS0109715 or B767_RS0113285

33. 15-methyl-3-hydroxy-hexa-decanoyl-ACP hydro-lyase, EC 4.2.1.59
   15-methyl-3-hydroxy-hexa-decanoyl-ACP → 15-methyl-trans-hexa-dec-2-enoyl-ACP + H2O  (cytosol)

34. 15-methyl-trans-hexa-dec-2-enoyl-ACPNAD+ oxidoreductase (A-specific), EC 1.3.1.9
   15-methyl-trans-hexa-dec-2-enoyl-ACP + H+ + NADH → 15-methyl-hexa-decanoyl-ACP + NAD+  (cytosol)
   Genes: B767_RS0112825

35. 12-methyl-tridecanoyl-ACPmalonyl-[acyl-carrier-protein] C-acyltransferase (decarboxylating), EC 2.3.1.41
   12-methyl-tridecanoyl-ACP + H+ + Malonyl-[acyl-carrier protein] → 14-methyl-3-oxo-pentadecanoyl-ACP + acyl carrier protein + CO2  (cytosol)
   Genes: unknown gene and B767_RS0110190

36. 14-methyl-3-oxo-pentadecanoyl-ACPNADP+ oxidoreductase, EC 1.1.1.100
   14-methyl-3-oxo-pentadecanoyl-ACP + H+ + NADPH ⇌ 14-methyl-3-hydroxy-pentadecanoyl-ACP + NADP+  (cytosol)
   Genes: B767_RS0117895 or B767_RS0114495 or B767_RS0113285 or B767_RS0109715

37. 3-oxoacyl-[acyl-carrier-protein] synthase (n-C18:0), EC 2.3.1.41
   H+ + Malonyl-[acyl-carrier protein] + Palmitoyl-ACP (n-C16:0ACP) → 3-Oxooctadecanoyl-[acyl-carrier protein] + acyl carrier protein + CO2  (cytosol)
   Genes: B767_RS0110190 and unknown gene

38. 3-oxoacyl-[acyl-carrier-protein] reductase (n-C18:0), EC 1.1.1.100
   3-Oxooctadecanoyl-[acyl-carrier protein] + H+ + NADPH ⇌ (R)-3-Hydroxyoctadecanoyl-[acyl-carrier protein] + NADP+  (cytosol)
   Genes: B767_RS0113285 or B767_RS0109715 or B767_RS0114495 or B767_RS0117895

39. 3-hydroxyacyl-[acyl-carrier-protein] dehydratase (n-C18:0), EC 4.2.1.59
   (R)-3-Hydroxyoctadecanoyl-[acyl-carrier protein] → H2O + trans-octadec-2-enoyl-[acyl-carrier protein]  (cytosol)

40. enoyl-[acyl-carrier-protein] reductase (NADH) (n-C18:0), EC 1.3.1.9
   H+ + NADH + trans-octadec-2-enoyl-[acyl-carrier protein] → NAD+ + Octadecanoyl-ACP (n-C18:0ACP)  (cytosol)
   Genes: B767_RS0112825

41. 2-methylpropionyl-ACPmalonyl-[acyl-carrier-protein] C-acyltransferase (decarboxylating), EC 2.3.1.41
   2-methylpropionyl-ACP,isobutyryl-ACP + H+ + Malonyl-[acyl-carrier protein] → 4-methyl-3-oxo-pentanoyl-ACP + acyl carrier protein + CO2  (cytosol)
   Genes: B767_RS0110190 and unknown gene

42. 4-methyl-3-oxo-pentanoyl-ACPNADP+ oxidoreductase, EC 1.1.1.100
   4-methyl-3-oxo-pentanoyl-ACP + H+ + NADPH ⇌ 4-methyl-3-hydroxy-pentanoyl-ACP + NADP+  (cytosol)
   Genes: B767_RS0113285 or B767_RS0109715 or B767_RS0117895 or B767_RS0114495

43. 3-methylbutanoyl-ACPmalonyl-[acyl-carrier-protein] C-acyltransferase (decarboxylating), EC 2.3.1.41
   3-methylbutanoyl-ACP,isovaleryl-ACP + H+ + Malonyl-[acyl-carrier protein] → 5-methyl-3-oxo-hexanoyl-ACP + acyl carrier protein + CO2  (cytosol)
   Genes: unknown gene and B767_RS0110190

44. 5-methyl-3-oxo-hexanoyl-ACPNADP+ oxidoreductase, EC 1.1.1.100
   5-methyl-3-oxo-hexanoyl-ACP + H+ + NADPH ⇌ 5-methyl-3-hydroxy-hexanoyl-ACP + NADP+  (cytosol)
   Genes: B767_RS0114495 or B767_RS0117895 or B767_RS0113285 or B767_RS0109715

45. 5-methyl-3-hydroxy-hexanoyl-ACP hydro-lyase, EC 4.2.1.59
   5-methyl-3-hydroxy-hexanoyl-ACP → 5-methyl-trans-hex-2-enoyl-ACP + H2O  (cytosol)

46. 5-methyl-trans-hex-2-enoyl-ACPNAD+ oxidoreductase (A-specific), EC 1.3.1.9
   5-methyl-trans-hex-2-enoyl-ACP + H+ + NADH → 5-methyl-hexanoyl-ACP + NAD+  (cytosol)
   Genes: B767_RS0112825

47. 5-methyl-hexanoyl-ACPmalonyl-[acyl-carrier-protein] C-acyltransferase (decarboxylating), EC 2.3.1.41
   5-methyl-hexanoyl-ACP + H+ + Malonyl-[acyl-carrier protein] → 7-methyl-3-oxo-octanoyl-ACP + acyl carrier protein + CO2  (cytosol)
   Genes: B767_RS0110190 and unknown gene

48. 7-methyl-3-oxo-octanoyl-ACPNADP+ oxidoreductase, EC 1.1.1.100
   7-methyl-3-oxo-octanoyl-ACP + H+ + NADPH ⇌ 7-methyl-3-hydroxy-octanoyl-ACP + NADP+  (cytosol)
   Genes: B767_RS0117895 or B767_RS0114495 or B767_RS0113285 or B767_RS0109715

49. 7-methyl-3-hydroxy-octanoyl-ACP hydro-lyase, EC 4.2.1.59
   7-methyl-3-hydroxy-octanoyl-ACP → 7-methyl-trans-oct-2-enoyl-ACP + H2O  (cytosol)

50. 7-methyl-trans-oct-2-enoyl-ACPNAD+ oxidoreductase (A-specific), EC 1.3.1.9
   7-methyl-trans-oct-2-enoyl-ACP + H+ + NADH → 7-methyl-octanoyl-ACP + NAD+  (cytosol)
   Genes: B767_RS0112825

51. 7-methyl-octanoyl-ACPmalonyl-[acyl-carrier-protein] C-acyltransferase (decarboxylating), EC 2.3.1.41
   7-methyl-octanoyl-ACP + H+ + Malonyl-[acyl-carrier protein] → 9-methyl-3-oxo-decanoyl-ACP + acyl carrier protein + CO2  (cytosol)
   Genes: unknown gene and B767_RS0110190

52. 9-methyl-3-oxo-decanoyl-ACPNADP+ oxidoreductase, EC 1.1.1.100
   9-methyl-3-oxo-decanoyl-ACP + H+ + NADPH ⇌ 9-methyl-3-hydroxy-decanoyl-ACP + NADP+  (cytosol)
   Genes: B767_RS0117895 or B767_RS0114495 or B767_RS0113285 or B767_RS0109715

53. 9-methyl-3-hydroxy-decanoyl-ACP hydro-lyase, EC 4.2.1.59
   9-methyl-3-hydroxy-decanoyl-ACP → 9-methyl-trans-dec-2-enoyl-ACP + H2O  (cytosol)

54. 9-methyl-trans-dec-2-enoyl-ACPNAD+ oxidoreductase (A-specific), EC 1.3.1.9
   9-methyl-trans-dec-2-enoyl-ACP + H+ + NADH → 9-methyl-decanoyl-ACP + NAD+  (cytosol)
   Genes: B767_RS0112825

55. 9-methyl-decanoyl-ACPmalonyl-[acyl-carrier-protein] C-acyltransferase (decarboxylating), EC 2.3.1.41
   9-methyl-decanoyl-ACP + H+ + Malonyl-[acyl-carrier protein] → 11-methyl-3-oxo-dodecanoyl-ACP + acyl carrier protein + CO2  (cytosol)
   Genes: unknown gene and B767_RS0110190

56. 11-methyl-3-oxo-dodecanoyl-ACPNADP+ oxidoreductase, EC 1.1.1.100
   11-methyl-3-oxo-dodecanoyl-ACP + H+ + NADPH ⇌ 11-methyl-3-hydroxy-dodecanoyl-ACP + NADP+  (cytosol)
   Genes: B767_RS0117895 or B767_RS0114495 or B767_RS0113285 or B767_RS0109715

57. 11-methyl-3-hydroxy-dodecanoyl-ACP hydro-lyase, EC 4.2.1.59
   11-methyl-3-hydroxy-dodecanoyl-ACP → 11-methyl-trans-dodec-2-enoyl-ACP + H2O  (cytosol)

58. 11-methyl-trans-dodec-2-enoyl-ACPNAD+ oxidoreductase (A-specific), EC 1.3.1.9
   11-methyl-trans-dodec-2-enoyl-ACP + H+ + NADH → 11-methyl-dodecanoyl-ACP + NAD+  (cytosol)
   Genes: B767_RS0112825

59. 4-methyl-3-oxo-hexanoyl-ACPmalonyl-[acyl-carrier-protein] C-acyltransferase (decarboxylating), EC 2.3.1.41
   2-methylbutanoyl-ACP,2-methylbutyryl-ACP + H+ + Malonyl-[acyl-carrier protein] → 4-methyl-3-oxo-hexanoyl-ACP + acyl carrier protein + CO2  (cytosol)
   Genes: B767_RS0110190 and unknown gene

60. 4-methyl-3-oxo-hexanoyl-ACPNADP+ oxidoreductase, EC 1.1.1.100
   4-methyl-3-oxo-hexanoyl-ACP + H+ + NADPH ⇌ 4-methyl-3-hydroxy-hexanoyl-ACP + NADP+  (cytosol)
   Genes: B767_RS0114495 or B767_RS0117895 or B767_RS0109715 or B767_RS0113285

61. 4-methyl-3-hydroxy-hexanoyl-ACP hydro-lyase, EC 4.2.1.59
   4-methyl-3-hydroxy-hexanoyl-ACP → 4-methyl-trans-hex-2-enoyl-ACP + H2O  (cytosol)

62. 4-methyl-trans-hex-2-enoyl-ACPNAD+ oxidoreductase (A-specific), EC 1.3.1.9
   4-methyl-trans-hex-2-enoyl-ACP + H+ + NADH → 4-methyl-hexanoyl-ACP + NAD+  (cytosol)
   Genes: B767_RS0112825

63. 4-methyl-hexanoyl-ACPmalonyl-[acyl-carrier-protein] C-acyltransferase (decarboxylating), EC 2.3.1.41
   4-methyl-hexanoyl-ACP + H+ + Malonyl-[acyl-carrier protein] → 6-methyl-3-oxo-octanoyl-ACP + acyl carrier protein + CO2  (cytosol)
   Genes: unknown gene and B767_RS0110190

64. 6-methyl-3-oxo-octanoyl-ACPNADP+ oxidoreductase, EC 1.1.1.100
   6-methyl-3-oxo-octanoyl-ACP + H+ + NADPH ⇌ 6-methyl-3-hydroxy-octanoyl-ACP + NADP+  (cytosol)
   Genes: B767_RS0114495 or B767_RS0117895 or B767_RS0113285 or B767_RS0109715

65. 6-methyl-3-hydroxy-octanoyl-ACP hydro-lyase, EC 4.2.1.59
   6-methyl-3-hydroxy-octanoyl-ACP → 6-methyl-trans-oct-2-enoyl-ACP + H2O  (cytosol)

66. 6-methyl-trans-oct-2-enoyl-ACPNAD+ oxidoreductase (A-specific), EC 1.3.1.9
   6-methyl-trans-oct-2-enoyl-ACP + H+ + NADH → 6-methyl-octanoyl-ACP + NAD+  (cytosol)
   Genes: B767_RS0112825

67. 6-methyl-octanoyl-ACPmalonyl-[acyl-carrier-protein] C-acyltransferase (decarboxylating), EC 2.3.1.41
   6-methyl-octanoyl-ACP + H+ + Malonyl-[acyl-carrier protein] → 8-methyl-3-oxo-decanoyl-ACP + acyl carrier protein + CO2  (cytosol)
   Genes: B767_RS0110190 and unknown gene

68. 8-methyl-3-oxo-decanoyl-ACPNADP+ oxidoreductase, EC 1.1.1.100
   8-methyl-3-oxo-decanoyl-ACP + H+ + NADPH ⇌ 8-methyl-3-hydroxy-decanoyl-ACP + NADP+  (cytosol)
   Genes: B767_RS0114495 or B767_RS0117895 or B767_RS0109715 or B767_RS0113285

69. 8-methyl-3-hydroxy-decanoyl-ACP hydro-lyase, EC 4.2.1.59
   8-methyl-3-hydroxy-decanoyl-ACP → 8-methyl-trans-dec-2-enoyl-ACP + H2O  (cytosol)

70. 8-methyl-trans-dec-2-enoyl-ACPNAD+ oxidoreductase (A-specific), EC 1.3.1.9
   8-methyl-trans-dec-2-enoyl-ACP + H+ + NADH → 8-methyl-decanoyl-ACP + NAD+  (cytosol)
   Genes: B767_RS0112825

71. 8-methyl-decanoyl-ACPmalonyl-[acyl-carrier-protein] C-acyltransferase (decarboxylating), EC 2.3.1.41
   8-methyl-decanoyl-ACP + H+ + Malonyl-[acyl-carrier protein] → 10-methyl-3-oxo-dodecanoyl-ACP + acyl carrier protein + CO2  (cytosol)
   Genes: B767_RS0110190 and unknown gene

72. 10-methyl-3-oxo-dodecanoyl-ACPNADP+ oxidoreductase, EC 1.1.1.100
   10-methyl-3-oxo-dodecanoyl-ACP + H+ + NADPH ⇌ 10-methyl-3-hydroxy-dodecanoyl-ACP + NADP+  (cytosol)
   Genes: B767_RS0114495 or B767_RS0117895 or B767_RS0109715 or B767_RS0113285

73. 10-methyl-3-hydroxy-dodecanoyl-ACP hydro-lyase, EC 4.2.1.59
   10-methyl-3-hydroxy-dodecanoyl-ACP → 10-methyl-trans-dodec-2-enoyl-ACP + H2O  (cytosol)

74. 10-methyl-trans-dodec-2-enoyl-ACPNAD+ oxidoreductase (A-specific), EC 1.3.1.9
   10-methyl-trans-dodec-2-enoyl-ACP + H+ + NADH → 10-methyl-dodecanoyl-ACP + NAD+  (cytosol)
   Genes: B767_RS0112825

75. 4-methyl-pentanoyl-ACPmalonyl-[acyl-carrier-protein] C-acyltransferase (decarboxylating), EC 2.3.1.41
   4-methyl-pentanoyl-ACP + H+ + Malonyl-[acyl-carrier protein] → 6-methyl-3-oxo-heptanoyl-ACP + acyl carrier protein + CO2  (cytosol)
   Genes: B767_RS0110190 and unknown gene

76. 6-methyl-3-oxo-heptanoyl-ACPNADP+ oxidoreductase, EC 1.1.1.100
   6-methyl-3-oxo-heptanoyl-ACP + H+ + NADPH ⇌ 6-methyl-3-hydroxy-heptanoyl-ACP + NADP+  (cytosol)
   Genes: B767_RS0109715 or B767_RS0113285 or B767_RS0117895 or B767_RS0114495

77. 3-oxoacyl-[acyl-carrier-protein] synthase (n-C6:0), EC 2.3.1.41
   Butyryl-ACP (n-C4:0ACP) + H+ + Malonyl-[acyl-carrier protein] → 3-Oxohexanoyl-[acyl-carrier protein] + acyl carrier protein + CO2  (cytosol)
   Genes: (B767_RS0110190 and unknown gene) or (B767_RS0107560 or B767_RS0115390)

78. 3-oxoacyl-[acyl-carrier-protein] reductase (n-C6:0), EC 1.1.1.100
   3-Oxohexanoyl-[acyl-carrier protein] + H+ + NADPH ⇌ (R)-3-Hydroxyhexanoyl-[acyl-carrier protein] + NADP+  (cytosol)
   Genes: B767_RS0117895 or B767_RS0114495 or B767_RS0109715 or B767_RS0113285

79. 3-hydroxyacyl-[acyl-carrier-protein] dehydratase (n-C6:0), EC 4.2.1.59
   (R)-3-Hydroxyhexanoyl-[acyl-carrier protein] → H2O + trans-Hex-2-enoyl-[acyl-carrier protein]  (cytosol)

80. enoyl-[acyl-carrier-protein] reductase (NADH) (n-C6:0), EC 1.3.1.9
   H+ + NADH + trans-Hex-2-enoyl-[acyl-carrier protein] → Hexanoyl-ACP (n-C6:0ACP) + NAD+  (cytosol)
   Genes: B767_RS0112825

81. 3-oxoacyl-[acyl-carrier-protein] synthase (n-C8:0), EC 2.3.1.41
   H+ + Hexanoyl-ACP (n-C6:0ACP) + Malonyl-[acyl-carrier protein] → 3-Oxooctanoyl-[acyl-carrier protein] + acyl carrier protein + CO2  (cytosol)
   Genes: (B767_RS0110190 and unknown gene) or (B767_RS0107560 or B767_RS0115390)

82. 3-oxoacyl-[acyl-carrier-protein] reductase (n-C8:0), EC 1.1.1.100
   3-Oxooctanoyl-[acyl-carrier protein] + H+ + NADPH ⇌ (R)-3-Hydroxyoctanoyl-[acyl-carrier protein] + NADP+  (cytosol)
   Genes: B767_RS0114495 or B767_RS0117895 or B767_RS0109715 or B767_RS0113285

83. 3-hydroxyacyl-[acyl-carrier-protein] dehydratase (n-C8:0), EC 4.2.1.59
   (R)-3-Hydroxyoctanoyl-[acyl-carrier protein] → H2O + trans-Oct-2-enoyl-[acyl-carrier protein]  (cytosol)

84. enoyl-[acyl-carrier-protein] reductase (NADH) (n-C8:0), EC 1.3.1.9
   H+ + NADH + trans-Oct-2-enoyl-[acyl-carrier protein] → NAD+ + Octanoyl-ACP (n-C8:0ACP)  (cytosol)
   Genes: B767_RS0112825

85. 6-methyl-heptanoyl-ACPmalonyl-[acyl-carrier-protein] C-acyltransferase (decarboxylating), EC 2.3.1.41
   6-methyl-heptanoyl-ACP + H+ + Malonyl-[acyl-carrier protein] → 8-methyl-3-oxo-nonanoyl-ACP + acyl carrier protein + CO2  (cytosol)
   Genes: unknown gene and B767_RS0110190

86. 8-methyl-3-oxo-nonanoyl-ACPNADP+ oxidoreductase, EC 1.1.1.100
   8-methyl-3-oxo-nonanoyl-ACP + H+ + NADPH ⇌ 8-methyl-3-hydroxy-nonanoyl-ACP + NADP+  (cytosol)
   Genes: B767_RS0109715 or B767_RS0113285 or B767_RS0117895 or B767_RS0114495

87. 8-methyl-nonanoyl-ACPmalonyl-[acyl-carrier-protein] C-acyltransferase (decarboxylating), EC 2.3.1.41
   8-methyl-nonanoyl-ACP + H+ + Malonyl-[acyl-carrier protein] → 10-methyl-3-oxo-undecanoyl-ACP + acyl carrier protein + CO2  (cytosol)
   Genes: B767_RS0110190 and unknown gene

88. 10-methyl-3-oxo-undecanoyl-ACPNADP+ oxidoreductase, EC 1.1.1.100
   10-methyl-3-oxo-undecanoyl-ACP + H+ + NADPH ⇌ 10-methyl-3-hydroxy-undecanoyl-ACP + NADP+  (cytosol)
   Genes: B767_RS0117895 or B767_RS0114495 or B767_RS0109715 or B767_RS0113285

89. beta-ketoacyl-ACP synthase, EC 2.3.1.41
   Acetyl-ACP + H+ + Malonyl-[acyl-carrier protein] → acyl carrier protein + Acetoacetyl-ACP + CO2  (cytosol)
   Genes: (B767_RS0110190 and unknown gene) or (B767_RS0115390 or B767_RS0107560)

90. 3-oxoacyl-[acyl-carrier-protein] reductase (n-C4:0), EC 1.1.1.100
   Acetoacetyl-ACP + H+ + NADPH ⇌ (3R)-3-Hydroxyacyl-[acyl-carrier protein] + NADP+  (cytosol)
   Genes: B767_RS0114495 or B767_RS0117895 or B767_RS0109715 or B767_RS0113285

91. 3-hydroxyacyl-[acyl-carrier-protein] dehydratase (n-C4:0), EC 4.2.1.59
   (3R)-3-Hydroxyacyl-[acyl-carrier protein] → But-2-enoyl-[acyl-carrier protein] + H2O  (cytosol)

92. enoyl-[acyl-carrier-protein] reductase (NADH) (n-C4:0), EC 1.3.1.9
   But-2-enoyl-[acyl-carrier protein] + H+ + NADH → Butyryl-ACP (n-C4:0ACP) + NAD+  (cytosol)
   Genes: B767_RS0112825

93. 12-methyl-trans-tridec-2-enoyl-ACPNAD+ oxidoreductase (A-specific), EC 1.3.1.9
   12-methyl-trans-tridec-2-enoyl-ACP + H+ + NADH → 12-methyl-tridecanoyl-ACP + NAD+  (cytosol)
   Genes: B767_RS0112825

94. 14-methyl-trans-pentadec-2-enoyl-ACPNAD+ oxidoreductase (A-specific), EC 1.3.1.9
   14-methyl-trans-pentadec-2-enoyl-ACP + H+ + NADH → 14-methyl-pentadecanoyl-ACP + NAD+  (cytosol)
   Genes: B767_RS0112825

95. enoyl-[acyl-carrier-protein] reductase (NADH) (n-C16:0), EC 1.3.1.9
   H+ + NADH + trans-Hexadec-2-enoyl-[acyl-carrier protein] → NAD+ + Palmitoyl-ACP (n-C16:0ACP)  (cytosol)
   Genes: B767_RS0112825

96. 4-methyl-trans-pent-2-enoyl-ACPNAD+ oxidoreductase (A-specific), EC 1.3.1.9
   4-methyl-trans-pent-2-enoyl-ACP + H+ + NADH → 4-methyl-pentanoyl-ACP + NAD+  (cytosol)
   Genes: B767_RS0112825

97. 6-methyl-trans-hept-2-enoyl-ACPNAD+ oxidoreductase (A-specific), EC 1.3.1.9
   6-methyl-trans-hept-2-enoyl-ACP + H+ + NADH → 6-methyl-heptanoyl-ACP + NAD+  (cytosol)
   Genes: B767_RS0112825

98. 8-methyl-trans-non-2-enoyl-ACPNAD+ oxidoreductase (A-specific), EC 1.3.1.9
   8-methyl-trans-non-2-enoyl-ACP + H+ + NADH → 8-methyl-nonanoyl-ACP + NAD+  (cytosol)
   Genes: B767_RS0112825

99. 3-hydroxyacyl-CoA dehydratase (3-hydroxyisobutyryl-CoA), EC 4.2.1.17
   2-Methylprop-2-enoyl-CoA + H2O → (S)-3-Hydroxyisobutyryl-CoA  (cytosol)
   Genes: B767_RS0107765 or B767_RS0113350 or B767_RS0115285 or B767_RS0114845 or B767_RS0116830 or B767_RS0104515

100. 2-Methylprop-2-enoyl-CoA (2-Methylbut-2-enoyl-CoA), EC 4.2.1.17
   2-methylcrotonoyl-CoA(4-) + H2O ⇌ (2S,3S)-3-hydroxy-2-methylbutanoyl-CoA(4-)  (cytosol)
   Genes: B767_RS0114845 or B767_RS0116830 or B767_RS0104515 or B767_RS0107765 or B767_RS0113350 or B767_RS0115285

101. 3-hydroxyacyl-CoA dehydrogenase (2-Methylacetoacetyl-CoA), EC 1.1.1.35
   (2S,3S)-3-hydroxy-2-methylbutanoyl-CoA(4-) + NAD+ ⇌ 2-methylacetoacetyl-CoA(4-) + H+ + NADH  (cytosol)
   Genes: (B767_RS0110525 or B767_RS0107790 or B767_RS0108275 or B767_RS0114845) and unknown gene

102. Fatty-Acid- Coenzyme A Ligase (Tetradecanoate), EC 6.2.1.3
   ATP + CoA + tetradecanoate (n-C14:0) → AMP + Diphosphate + Tetradecanoyl-CoA (n-C14:0CoA)  (cytosol)
   Genes: B767_RS0102750 or B767_RS0115430 or B767_RS0111755

103. C160 Fatty Acid Activation, EC 6.2.1.3
   ATP + CoA + Hexadecanoate (n-C16:0) → AMP + Palmitoyl-CoA (n-C16:0CoA) + Diphosphate  (cytosol)
   Genes: B767_RS0111755 or B767_RS0115430 or B767_RS0102750

104. Fatty-Acid- Coenzyme A Ligase (Hexadecenoate)
   ATP + CoA + Hexadecenoate (n-C16:1) ⇌ AMP + Hexadecenoyl-CoA (n-C16:1CoA) + Diphosphate  (cytosol)
   Genes: B767_RS0102750 or B767_RS0115430 or B767_RS0111755

105. C180 Fatty Acid Activation, EC 6.2.1.3
   ATP + CoA + octadecanoate (n-C18:0) → AMP + Diphosphate + Stearoyl-CoA (n-C18:0CoA)  (cytosol)
   Genes: B767_RS0111755 or B767_RS0102750 or B767_RS0115430

106. C181 Fatty Acid Activation, EC 6.2.1.3
   ATP + CoA + octadecenoate (n-C18:1) → AMP + Octadecenoyl-CoA (n-C18:1CoA) + Diphosphate  (cytosol)
   Genes: B767_RS0111755 or B767_RS0115430 or B767_RS0102750

107. fatty-acid--CoA ligase (ANTEISO15), EC 6.2.1.3
   ATP + CoA + Fatty acid (Anteiso-C15:0) ⇌ fa4coa,Anteiso-C15:0 CoA Anteisopentadecanoyl-CoA + AMP + Diphosphate  (cytosol)
   Genes: B767_RS0111755 or B767_RS0115430 or B767_RS0102750

108. fatty-acid--CoA ligase (ANTEISO17), EC 6.2.1.3
   ATP + CoA + Fatty acid (Anteiso-C17:0) ⇌ fa12coa,Anteiso-C17:0 CoA Anteisoheptadecanoyl-CoA + AMP + Diphosphate  (cytosol)
   Genes: B767_RS0111755 or B767_RS0102750 or B767_RS0115430

109. fatty-acid--CoA ligase (ISO14), EC 6.2.1.3
   ATP + CoA + Fatty acid (Iso-C14:0) ⇌ AMP + fa1coa,Iso-C14:0 CoA Isotetradecanoyl-CoA + Diphosphate  (cytosol)
   Genes: B767_RS0102750 or B767_RS0115430 or B767_RS0111755

110. fatty-acid--CoA ligase (ISO15), EC 6.2.1.3
   ATP + CoA + Fatty acid (Iso-C15:0) ⇌ AMP + fa3coa,Iso-C15:0 CoA Isopentadecanoyl-CoA + Diphosphate  (cytosol)
   Genes: B767_RS0111755 or B767_RS0115430 or B767_RS0102750

111. fatty-acid--CoA ligase (ISO16), EC 6.2.1.3
   ATP + CoA + Fatty acid (iso-C16:0) ⇌ AMP + fa6coa,Iso-C16:0 CoA Isohexadecanoyl-CoA + Diphosphate  (cytosol)
   Genes: B767_RS0111755 or B767_RS0115430 or B767_RS0102750

112. fatty-acid--CoA ligase (ISO17), EC 6.2.1.3
   ATP + CoA + Fatty acid (Iso-C17:0) ⇌ AMP + fa11coa, Iso-C17:0 CoA Isoheptadecanoyl-CoA + Diphosphate  (cytosol)
   Genes: B767_RS0102750 or B767_RS0115430 or B767_RS0111755

113. 3-hydroxyacyl-CoA dehydrogenase (acetoacetyl-CoA), EC 1.1.1.35
   Acetoacetyl-CoA + H+ + NADH ⇌ (S)-3-hydroxybutanoyl-CoA(4-) + NAD+  (cytosol)
   Genes: (B767_RS0108275 or B767_RS0107790 or B767_RS0114845 or B767_RS0110525) and unknown gene

114. 3-hydroxyacyl-CoA dehydratase (3-hydroxybutanoyl-CoA), EC 4.2.1.17
   (S)-3-hydroxybutanoyl-CoA(4-) ⇌ crotonoyl-CoA(4-) + H2O  (cytosol)
   Genes: B767_RS0116830 or B767_RS0114845 or B767_RS0104515 or B767_RS0107765 or B767_RS0113350 or B767_RS0115285

115. 3-hydroxyacyl-CoA dehydrogenase (3-oxohexanoyl-CoA), EC 1.1.1.35
   3-Oxohexanoyl-CoA + H+ + NADH ⇌ (S)-3-Hydroxyhexanoyl-CoA + NAD+  (cytosol)
   Genes: (B767_RS0110525 or B767_RS0108275 or B767_RS0107790 or B767_RS0114845) and unknown gene

116. 3-hydroxyacyl-CoA dehydrogenase (3-oxooctanoyl-CoA), EC 1.1.1.35
   3-Oxooctanoyl-CoA + H+ + NADH ⇌ (S)-3-Hydroxyoctanoyl-CoA + NAD+  (cytosol)
   Genes: (B767_RS0114845 or B767_RS0107790 or B767_RS0108275 or B767_RS0110525) and unknown gene

117. 3-hydroxyacyl-CoA dehydratase (3-hydroxyoctanoyl-CoA), EC 4.2.1.17
   (S)-3-Hydroxyoctanoyl-CoA ⇌ H2O + trans-Oct-2-enoyl-CoA  (cytosol)
   Genes: B767_RS0107765 or B767_RS0113350 or B767_RS0115285 or B767_RS0116830 or B767_RS0114845 or B767_RS0104515

118. acyl-CoA dehydrogenase (octanoyl-CoA), reversed, EC 1.3.8.7, 1.3.8.8
   H+ + NADH + trans-Oct-2-enoyl-CoA → NAD+ + Octanoyl-CoA (n-C8:0CoA)  (cytosol)
   Genes: B767_RS0111905 or B767_RS0101920 or B767_RS0117270 or B767_RS0103760 or B767_RS0108510 or B767_RS0108795

119. 3-hydroxyacyl-CoA dehydrogenase (3-oxodecanoyl-CoA), EC 1.1.1.35
   3-Oxodecanoyl-CoA + H+ + NADH ⇌ (S)-3-Hydroxydecanoyl-CoA + NAD+  (cytosol)
   Genes: (B767_RS0110525 or B767_RS0107790 or B767_RS0108275 or B767_RS0114845) and unknown gene

120. 3-hydroxyacyl-CoA dehydratase (3-hydroxydecanoyl-CoA), EC 4.2.1.17
   (S)-3-Hydroxydecanoyl-CoA ⇌ trans-Dec-2-enoyl-CoA + H2O  (cytosol)
   Genes: B767_RS0113350 or B767_RS0107765 or B767_RS0115285 or B767_RS0114845 or B767_RS0116830 or B767_RS0104515

121. acyl-CoA dehydrogenase (decanoyl-CoA), reversed, EC 1.3.8.7, 1.3.8.8
   trans-Dec-2-enoyl-CoA + H+ + NADH → Decanoyl-CoA (n-C10:0CoA) + NAD+  (cytosol)
   Genes: B767_RS0103760 or B767_RS0108510 or B767_RS0108795 or B767_RS0111905 or B767_RS0101920 or B767_RS0117270

122. 3-hydroxyacyl-CoA dehydrogenase (3-oxododecanoyl-CoA), EC 1.1.1.35
   3-Oxododecanoyl-CoA + H+ + NADH ⇌ (S)-3-Hydroxydodecanoyl-CoA + NAD+  (cytosol)
   Genes: (B767_RS0114845 or B767_RS0108275 or B767_RS0107790 or B767_RS0110525) and unknown gene

123. 3-hydroxyacyl-CoA dehydratase (3-hydroxydodecanoyl-CoA), EC 4.2.1.17
   (S)-3-Hydroxydodecanoyl-CoA ⇌ trans-Dodec-2-enoyl-CoA + H2O  (cytosol)
   Genes: B767_RS0115285 or B767_RS0113350 or B767_RS0107765 or B767_RS0104515 or B767_RS0114845 or B767_RS0116830

124. acyl-CoA dehydrogenase (dodecanoyl-CoA), reversed, EC 1.3.8.7, 1.3.8.8
   trans-Dodec-2-enoyl-CoA + H+ + NADH → Dodecanoyl-CoA (n-C12:0CoA) + NAD+  (cytosol)
   Genes: B767_RS0103760 or B767_RS0108510 or B767_RS0108795 or B767_RS0111905 or B767_RS0101920 or B767_RS0117270

125. 3-hydroxyacyl-CoA dehydrogenase (3-oxotetradecanoyl-CoA), EC 1.1.1.35
   3-Oxotetradecanoyl-CoA + H+ + NADH ⇌ (S)-3-Hydroxytetradecanoyl-CoA + NAD+  (cytosol)
   Genes: (B767_RS0110525 or B767_RS0114845 or B767_RS0107790 or B767_RS0108275) and unknown gene

126. 3-hydroxyacyl-CoA dehydratase (3-hydroxytetradecanoyl-CoA), EC 4.2.1.17
   (S)-3-Hydroxytetradecanoyl-CoA ⇌ H2O + trans-Tetradec-2-enoyl-CoA  (cytosol)
   Genes: B767_RS0104515 or B767_RS0114845 or B767_RS0116830 or B767_RS0115285 or B767_RS0107765 or B767_RS0113350

127. acyl-CoA dehydrogenase (tetradecanoyl-CoA), reversed, EC 1.3.8.7, 1.3.8.8
   H+ + NADH + trans-Tetradec-2-enoyl-CoA → NAD+ + Tetradecanoyl-CoA (n-C14:0CoA)  (cytosol)
   Genes: B767_RS0111905 or B767_RS0101920 or B767_RS0117270 or B767_RS0108510 or B767_RS0108795 or B767_RS0103760

128. 3-hydroxyacyl-CoA dehydrogenase (3-oxohexadecanoyl-CoA), EC 1.1.1.35
   3-oxopalmitoyl-CoA(4-) + H+ + NADH ⇌ (S)-3-Hydroxyhexadecanoyl-CoA + NAD+  (cytosol)
   Genes: unknown gene and (B767_RS0110525 or B767_RS0114845 or B767_RS0108275 or B767_RS0107790)

129. 3-hydroxyacyl-CoA dehydratase (3-hydroxyhexadecanoyl-CoA), EC 4.2.1.17
   (S)-3-Hydroxyhexadecanoyl-CoA ⇌ H2O + trans-Hexadec-2-enoyl-CoA  (cytosol)
   Genes: B767_RS0116830 or B767_RS0114845 or B767_RS0104515 or B767_RS0107765 or B767_RS0113350 or B767_RS0115285

130. acyl-CoA dehydrogenase (hexadecanoyl-CoA), irreversible, EC 1.3.8.7, 1.3.8.8
   H+ + trans-Hexadec-2-enoyl-CoA + NADH → NAD+ + Palmitoyl-CoA (n-C16:0CoA)  (cytosol)
   Genes: B767_RS0108795 or B767_RS0108510 or B767_RS0103760 or B767_RS0117270 or B767_RS0101920 or B767_RS0111905

131. 3-hydroxyadipyl-CoA dehydrogenase (NADH), EC 1.1.1.35
   (3S)-3-Hydroxyadipyl-CoA + NAD+ → H+ + NADH + 3-Oxoadipyl-CoA  (cytosol)
   Genes: unknown gene and (B767_RS0114845 or B767_RS0107790 or B767_RS0108275 or B767_RS0110525)